L-cysteine degradation III in an organism or community that the file does not name
Subsystem of GCA_900200035.1 (dienerlab/2026_strain_course), a genome-scale metabolic model of an organism or community that the file does not name. It holds 3 reactions and 5 genes.

1. L-Cysteine:2-oxoglutarate aminotransferase, EC 2.6.1.1, 2.6.1.57, 2.6.1.27
   2-Oxoglutarate + L-Cysteine ⇌ L-Glutamate + Mercaptopyruvate  (cytosol)
   Genes: FZTC01000007_1_6 or FZTC01000009_1_54 or FZTC01000015_1_898 or FZTC01000017_1_27

2. 3-mercaptopyruvate:cyanide sulfurtransferase, EC 2.8.1.2
   Mercaptopyruvate + HCN ⇌ H+ + Pyruvate + Thiocyanate  (cytosol)
   Genes: FZTC01000022_1_380

3. Mercaptoethanol:cyanide sulfurtransferase, EC 2.8.1.2
   HCN + Thioglycol ⇌ H+ + Ethanol + Thiocyanate  (cytosol)
   Genes: FZTC01000022_1_380

Genes: FZTC01000007_1_6, FZTC01000009_1_54, FZTC01000015_1_898, FZTC01000017_1_27, FZTC01000022_1_380